molybdenum cofactor biosynthesis in [Clostridium] scindens ATCC 35704
Subsystem of . (ModelSEED/MicrobiomeNotebooks), a genome-scale metabolic model of [Clostridium] scindens ATCC 35704. It holds 4 reactions and 8 genes.
The model file names no subsystems; reactions are grouped by the subsystem or pathway that their identifiers have in BiGG, VMH, KEGG or MetaCyc, so a group may be only a fragment of its pathway.

1. ATP phosphohydrolase (molybdate-importing), EC 3.6.3.29, 3.A.1.8.-
   H2O [cytosol] + ATP [cytosol] + Molybdate [extracellular] → ADP [cytosol] + Phosphate [cytosol] + H+ [cytosol] + Molybdate [cytosol]
   Genes: AHPNMI_04065

2. adenylyl-molybdopterin:molybdate molybdate transferase (AMP-forming), EC 2.10.1.1
   H+ + Molybdate + 5'-O-{[({[(5aR,8R,9aR)-2-amino-4-oxo-6-sulfanyl-7-sulfido-3,5,5a,8,9a,10-hexahydro-4H-pyrano[3,2-g]pteridin-8-yl]methoxy}phosphinato)oxy]phosphinato}adenosine → H2O + AMP + Mo-molybdopterin  (cytosol)
   Genes: AHPNMI_03705 or AHPNMI_03710 or AHPNMI_04040 or AHPNMI_07685

3. [c0], EC 4.6.1.17
   H2O + (8S)-3',8-cyclo-7,8-dihydroguanosine 5'-triphosphate ⇌ PPi + 8-amino-2,12,12-trihydroxy-4,4a,5a,6,9,10,11,11a,12,12a-decahydro-[1,3,2]dioxaphosphinino[4',5':5,6]pyrano[3,2-g]pteridine 2-oxide  (cytosol)
   Genes: AHPNMI_06250

4. ATP:molybdopterin adenylyltransferase, EC 2.7.7.75
   ATP + Molybdopterin ⇌ PPi + 5'-O-{[({[(5aR,8R,9aR)-2-amino-4-oxo-6-sulfanyl-7-sulfido-3,5,5a,8,9a,10-hexahydro-4H-pyrano[3,2-g]pteridin-8-yl]methoxy}phosphinato)oxy]phosphinato}adenosine  (cytosol)
   Genes: AHPNMI_03640 or AHPNMI_08285

Genes: AHPNMI_04065, AHPNMI_06250, AHPNMI_03705, AHPNMI_03710, AHPNMI_04040, AHPNMI_07685, AHPNMI_03640, AHPNMI_08285